Gut microbiome atlas model msp_0801: Butanoate metabolism
Organism: Sutterella parvirubra (metagenomic species pangenome msp_0801)
7 reactions.
The model file names no subsystems; reactions are grouped by the subsystem or pathway that their identifiers have in BiGG, VMH, KEGG or MetaCyc, so a group may be only a fragment of its pathway.

1. (R,R)-Butane-2,3-diol:NAD+ oxidoreductase, EC 1.1.1.4
   NAD + BDOH <=> NADH + H+ + ACTN  (cytosol)

2. (S,S)-Butane-2,3-diol:NAD+ oxidoreductase, EC 1.1.1.76
   NADH + H+ + ACTN => NAD + (S,S)-2,3-Butanediol  (cytosol)

3. rxn02527, EC 1.1.1.-
   NADH + H+ + Butanal => NAD + n-Butanol  (cytosol)

4. rxn02528, EC 1.1.1.-
   NADPH + H+ + Butanal <=> NADP + n-Butanol  (cytosol)

5. rxn02768, EC 4.2.1.-
   H2O + Glutaconyl-1-CoA <=> 2-Hydroxyglutaryl-CoA  (cytosol)

6. (E)-Glutaconate CoA-transferase, EC 2.8.3.12
   Acetyl-CoA + 2-Hydroxyglutarate <=> Acetate + 2-Hydroxyglutaryl-CoA  (cytosol)

7. 3-Butyn-1-al:NAD+ oxidoreductase, EC 1.2.1.3
   H2O + NAD + 3-Butyn-1-al => NADH + 2 H+ + 3-Butynoate  (cytosol)